# Nucleotide metabolism - Spiroplasma cantharicola
KEGG pathway scj01232
Organism: Spiroplasma cantharicola (Prokaryotes > Bacteria > Mycoplasmatota > Spiroplasma)
Genes are placed on KEGG's reference pathway by orthology. The organism may not use every step.
Class: Pathway map

Guanine ribonucleotide biosynthesis, IMP => GDP,GTP (module M00050, partly present)
1) IMP => Xanthosine 5'-phosphate. IMP + NAD+ + H2O <=> Xanthosine 5'-phosphate + NADH + H+ (R01130, EC 1.1.1.205). Catalysed by IMP dehydrogenase: guaB (SCANT_v1c09480).
2) Xanthosine 5'-phosphate => GMP. ATP + Xanthosine 5'-phosphate + Ammonia <=> AMP + Diphosphate + GMP (R01230, EC 6.3.5.2). Catalysed by GMP synthase (glutamine-hydrolysing): guaA (SCANT_v1c09490). Alternatively: ATP + Xanthosine 5'-phosphate + L-Glutamine + H2O <=> AMP + Diphosphate + GMP + L-Glutamate (R01231, EC 6.3.5.2). Catalysed by GMP synthase (glutamine-hydrolysing): guaA.
3) GMP <=> GDP. ATP + GMP <=> ADP + GDP (R00332, EC 2.7.4.8). Catalysed by guanylate kinase: gmk (SCANT_v1c08440).
4) GDP <=> GTP. Reaction R00330. No gene is listed for this step.

Deoxyribonucleotide biosynthesis, ADP/GDP/CDP/UDP => dATP/dGTP/dCTP/dUTP (module M00053, partly present)
1) ADP => dADP. dADP + Thioredoxin disulfide + H2O <=> Thioredoxin + ADP (R02017, EC 1.17.4.1). Catalysed by ribonucleoside-diphosphate reductase alpha chain: nrdE (SCANT_v1c01010); ribonucleoside-diphosphate reductase beta chain: nrdF (SCANT_v1c00990).
2) dADP <=> dATP. Reaction R01137. No gene is listed for this step.
3) New starting compound: GDP => dGDP. dGDP + Thioredoxin disulfide + H2O <=> GDP + Thioredoxin (R02019, EC 1.17.4.1). Catalysed by ribonucleoside-diphosphate reductase alpha chain: nrdE; ribonucleoside-diphosphate reductase beta chain: nrdF.
4) dGDP <=> dGTP. Reaction R01857. No gene is listed for this step.
5) New starting compound: CDP => dCDP. dCDP + Thioredoxin disulfide + H2O <=> Thioredoxin + CDP (R02024, EC 1.17.4.1). Catalysed by ribonucleoside-diphosphate reductase alpha chain: nrdE; ribonucleoside-diphosphate reductase beta chain: nrdF.
6) dCDP <=> dCTP. Reaction R02326. No gene is listed for this step.
7) New starting compound: UDP <=> dUDP. dUDP + Thioredoxin disulfide + H2O <=> Thioredoxin + UDP (R02018, EC 1.17.4.1). Catalysed by ribonucleoside-diphosphate reductase alpha chain: nrdE; ribonucleoside-diphosphate reductase beta chain: nrdF.
8) dUDP <=> dUTP. Reaction R02331. No gene is listed for this step.

Adenine ribonucleotide biosynthesis, IMP => ADP,ATP (module M00049, partly present)
1) IMP => N6-(1,2-Dicarboxyethyl)-AMP. GTP + IMP + L-Aspartate <=> GDP + Orthophosphate + N6-(1,2-Dicarboxyethyl)-AMP (R01135, EC 6.3.4.4). Catalysed by adenylosuccinate synthase: purA (SCANT_v1c09990).
2) N6-(1,2-Dicarboxyethyl)-AMP => AMP. N6-(1,2-Dicarboxyethyl)-AMP <=> Fumarate + AMP (R01083, EC 4.3.2.2). Catalysed by adenylosuccinate lyase: purB (SCANT_v1c09980).
3) AMP <=> ADP. ATP + AMP <=> 2 ADP (R00127, EC 2.7.4.3). Catalysed by adenylate kinase: adk (SCANT_v1c09210).
4) ADP <=> ATP. Reaction R00331. No gene is listed for this step.

Pyrimidine ribonucleotide biosynthesis, UMP => UDP/UTP,CDP/CTP (module M00052, partly present)
1) UMP <=> UDP. ATP + UMP <=> ADP + UDP (R00158, EC 2.7.4.22). Catalysed by uridylate kinase: pyrH (SCANT_v1c02410).
2) UDP <=> UTP. Reaction R00156. No gene is listed for this step.
3) UTP => CTP. ATP + UTP + Ammonia <=> ADP + Orthophosphate + CTP (R00571, EC 6.3.4.2). Catalysed by CTP synthase: pyrG (SCANT_v1c09830). Alternatively: ATP + UTP + L-Glutamine + H2O <=> ADP + Orthophosphate + CTP + L-Glutamate (R00573, EC 6.3.4.2). Catalysed by CTP synthase: pyrG.
4) CTP <=> CDP. Reaction R00570. No gene is listed for this step.

Pyrimidine deoxyribonucleotide biosynthesis, UDP => dTTP (module M00938, partly present)
1) UDP <=> dUDP. Reaction R02018 (nrdE, nrdF), as in step 7 of module M00053.
2) dUDP <=> dUTP. Reaction R02331. No gene is listed for this step.
3) dUTP => dUMP. Reaction R02100. No gene is listed for this step.
4) dUMP => dTMP. dUMP + 5,10-Methylenetetrahydrofolate <=> Dihydrofolate + dTMP (R02101, EC 2.1.1.45). Catalysed by thymidylate synthase: thyA (SCANT_v1c07540).
5) dTMP => dTDP. ATP + dTMP <=> ADP + dTDP (R02094, EC 2.7.4.9). Catalysed by dTMP kinase: tmk (SCANT_v1c00090).
6) dTDP <=> dTTP. Reaction R02093. No gene is listed for this step.

Further reactions
- Inosine <=> Hypoxanthine. Inosine + Orthophosphate <=> Hypoxanthine + alpha-D-Ribose 1-phosphate (R01863, EC 2.4.2.1). Catalysed by purine-nucleoside phosphorylase: deoD (SCANT_v1c00890).
- Guanosine <=> Guanine. Guanosine + Orthophosphate <=> Guanine + alpha-D-Ribose 1-phosphate (R02147, EC 2.4.2.1). Catalysed by purine-nucleoside phosphorylase: deoD.
- Adenine <=> AMP. AMP + Diphosphate <=> Adenine + 5-Phospho-alpha-D-ribose 1-diphosphate (R00190, EC 2.4.2.7). Catalysed by adenine phosphoribosyltransferase: apt (SCANT_v1c03780).
- Hypoxanthine => IMP. IMP + Diphosphate <=> Hypoxanthine + 5-Phospho-alpha-D-ribose 1-diphosphate (R01132, EC 2.4.2.8). Catalysed by hypoxanthine phosphoribosyltransferase: hprT (SCANT_v1c00420), hprT (SCANT_v1c01880), hprT (SCANT_v1c09970).
- GMP => IMP. IMP + Ammonia + NADP+ <=> GMP + NADPH + H+ (R01134, EC 1.7.1.7). Catalysed by GMP reductase: guaC (SCANT_v1c04750).
- Deoxyguanosine <=> Guanine. Deoxyguanosine + Orthophosphate <=> Guanine + 2-Deoxy-D-ribose 1-phosphate (R01969, EC 2.4.2.1). Catalysed by purine-nucleoside phosphorylase: deoD.
- Guanine => GMP. GMP + Diphosphate <=> Guanine + 5-Phospho-alpha-D-ribose 1-diphosphate (R01229, EC 2.4.2.8). Catalysed by hypoxanthine phosphoribosyltransferase: hprT.
- dGMP <=> dGDP. ATP + dGMP <=> ADP + dGDP (R02090, EC 2.7.4.8). Catalysed by guanylate kinase: gmk.
- Uracil => UMP. UMP + Diphosphate <=> Uracil + 5-Phospho-alpha-D-ribose 1-diphosphate (R00966, EC 2.4.2.9). Catalysed by uracil phosphoribosyltransferase: upp (SCANT_v1c00490).
- Uridine => UMP. ATP + Uridine <=> ADP + UMP (R00964, EC 2.7.1.48). Catalysed by uridine kinase: udk (SCANT_v1c04770).
- Uridine => UMP. GTP + Uridine <=> GDP + UMP (R00968, EC 2.7.1.48). Catalysed by uridine kinase: udk.
- Uridine <=> Uracil. Uridine + Orthophosphate <=> Uracil + alpha-D-Ribose 1-phosphate (R01876, EC 2.4.2.2). Catalysed by pyrimidine-nucleoside phosphorylase: deoA (SCANT_v1c07510).
- Cytidine => CMP. ATP + Cytidine <=> ADP + CMP (R00513, EC 2.7.1.48). Catalysed by uridine kinase: udk.
- CMP <=> CDP. ATP + CMP <=> ADP + CDP (R00512, EC 2.7.4.25). Catalysed by CMP/dCMP kinase: cmk (SCANT_v1c02620).
- Cytidine => CMP. GTP + Cytidine <=> GDP + CMP (R00517, EC 2.7.1.48). Catalysed by uridine kinase: udk.
- Cytidine => Uridine. Cytidine + H2O <=> Uridine + Ammonia (R01878, EC 3.5.4.5). Catalysed by cytidine deaminase: cdd (SCANT_v1c07320).
- Cytidine <=> Cytosine. Cytidine + Orthophosphate <=> Cytosine + alpha-D-Ribose 1-phosphate (R02296, EC 2.4.2.2). Catalysed by pyrimidine-nucleoside phosphorylase: deoA.
- dCMP => dUMP. dCMP + H2O <=> dUMP + Ammonia (R01663, EC 3.5.4.12). Catalysed by dCMP deaminase: comEB (SCANT_v1c07580).
- dUMP => dUDP. ATP + dUMP <=> ADP + dUDP (R02098, EC 2.7.4.9). Catalysed by dTMP kinase: tmk.
- Deoxyuridine => dUMP. ATP + Deoxyuridine <=> ADP + dUMP (R02099, EC 2.7.1.21). Catalysed by thymidine kinase: tdk (SCANT_v1c09760).
- dCMP <=> dCDP. ATP + dCMP <=> ADP + dCDP (R01665, EC 2.7.4.25). Catalysed by CMP/dCMP kinase: cmk.
- Deoxycytidine => Deoxyuridine. Deoxycytidine + H2O <=> Deoxyuridine + Ammonia (R02485, EC 3.5.4.5). Catalysed by cytidine deaminase: cdd.
- Thymidine => dTMP. ATP + Thymidine <=> ADP + dTMP (R01567, EC 2.7.1.21). Catalysed by thymidine kinase: tdk.
- Thymidine <=> Thymine. Thymidine + Orthophosphate <=> Thymine + 2-Deoxy-D-ribose 1-phosphate (R01570, EC 2.4.2.2). Catalysed by pyrimidine-nucleoside phosphorylase: deoA.
- Adenosine <=> Adenine. Adenosine + Orthophosphate <=> Adenine + alpha-D-Ribose 1-phosphate (R01561, EC 2.4.2.1). Catalysed by purine-nucleoside phosphorylase: deoD.
- Xanthine => Xanthosine 5'-phosphate. Xanthosine 5'-phosphate + Diphosphate <=> Xanthine + 5-Phospho-alpha-D-ribose 1-diphosphate (R02142, EC 2.4.2.8). Catalysed by hypoxanthine phosphoribosyltransferase: hprT.
- Xanthosine <=> Xanthine. Xanthosine + Orthophosphate <=> Xanthine + alpha-D-Ribose 1-phosphate (R02297, EC 2.4.2.1). Catalysed by purine-nucleoside phosphorylase: deoD.
- XTP => Xanthosine 5'-phosphate. XTP + H2O <=> Xanthosine 5'-phosphate + Diphosphate (R02720, EC 3.6.1.66). Catalysed by XTP/dITP diphosphohydrolase: rdgB (SCANT_v1c03640).
- dITP => 2'-Deoxyinosine 5'-phosphate. dITP + H2O <=> 2'-Deoxyinosine 5'-phosphate + Diphosphate (R03531, EC 3.6.1.66). Catalysed by XTP/dITP diphosphohydrolase: rdgB.
- Deoxyinosine <=> Hypoxanthine. Deoxyinosine + Orthophosphate <=> Hypoxanthine + 2-Deoxy-D-ribose 1-phosphate (R02748, EC 2.4.2.1). Catalysed by purine-nucleoside phosphorylase: deoD.
- dAMP <=> dADP. ATP + dAMP <=> ADP + dADP (R01547, EC 2.7.4.3). Catalysed by adenylate kinase: adk.
- Deoxyadenosine <=> Adenine. Deoxyadenosine + Orthophosphate <=> Adenine + 2-Deoxy-D-ribose 1-phosphate (R02557, EC 2.4.2.1). Catalysed by purine-nucleoside phosphorylase: deoD.
